33035.0 (lanl/friendlyNets): Phenylalanine metabolism
Organism: Blautia producta
5 reactions and 12 genes.
The model file names no subsystems; reactions are grouped by the subsystem or pathway that their identifiers have in BiGG, VMH, KEGG or MetaCyc, so a group may be only a fragment of its pathway.

1. acetaldehyde:NAD+ oxidoreductase (CoA-acetylating), EC 1.2.1.10
   NAD + CoA + Acetaldehyde <=> NADH + Acetyl-CoA + H+  (cytosol)
   Genes: WP_130181205.1 or WP_130179966.1 or WP_130180892.1 or WP_130182765.1 or WP_130179966.1 or WP_130181942.1

2. 2-Hydroxy-6-oxonona-2,4-diene-1,9-dioate succinylhydrolase, EC 3.7.1.-, 3.7.1.14
   2-Hydroxy-6-oxonona-2,4-diene-1,9-dioate + H2O => Oxopent-4-enoate + Succinate + H+  (cytosol)
   Genes: WP_130182817.1

3. 2-hydroxy-6-ketononotrienedioate hydrolase, EC 3.7.1.-, 3.7.1.14
   2-Hydroxy-6-ketononatrienedioate + H2O => H+ + Fumarate + Oxopent-4-enoate  (cytosol)
   Genes: WP_130182817.1

4. 4-hydroxy-2-oxopentanoate pyruvate-lyase (acetaldehyde-forming), EC 4.1.3.39
   Pyruvate + Acetaldehyde <=> 4-Hydroxy-2-oxovalerate  (cytosol)
   Genes: WP_243125955.1

5. L-Phenylalanine:2-oxoglutarate aminotransferase, EC 2.6.1.1, 2.6.1.5, 2.6.1.57
   2-Oxoglutarate + L-Phenylalanine <=> L-Glutamate + Phenylpyruvate  (cytosol)
   Genes: WP_130180143.1 or WP_130179890.1 or WP_130179890.1 or WP_130182109.1 or WP_018598072.1 or WP_029469428.1